Oxidative Phosphorylation in Candidatus Vesicomyidisocius calyptogenae
Subsystem of KBase model GCF_000010405.1, a genome-scale metabolic model of Candidatus Vesicomyidisocius calyptogenae. It holds 5 reactions and 8 genes.
The model file names no subsystems; reactions are grouped by the subsystem or pathway that their identifiers have in BiGG, VMH, KEGG or MetaCyc, so a group may be only a fragment of its pathway.

1. quinone reductase (rxn08976_c0), EC 1.6.5.2, 1.6.5.3
   NADH + H+ + 2-Demethylmenaquinone 8 => NAD + 2-Demethylmenaquinol 8  (cytosol)
   Genes: COSY_RS01075

2. Nitrate reductase (Ubiquinol-8) (rxn10120_c0), EC 1.7.99.4
   2 H+ [cytosol] + Nitrate [cytosol] + Ubiquinol-8 [cytosol] => H2O [cytosol] + 2 H+ [extracellular space] + Nitrite [cytosol] + Ubiquinone-8 [cytosol]
   Genes: COSY_RS03255 and COSY_RS03245 and COSY_RS03240 and COSY_RS03250

3. Nitrate reductase (Menaquinol-8) (rxn10121_c0)
   2 H+ [cytosol] + Nitrate [cytosol] + Menaquinol 8 [cytosol] <=> H2O [cytosol] + 2 H+ [extracellular space] + Nitrite [cytosol] + Menaquinone 8 [cytosol]
   Genes: COSY_RS03200 or (COSY_RS03250 and COSY_RS03245 and COSY_RS03240 and COSY_RS03255)

4. NADH dehydrogenase (menaquinone-8 & 0 protons) (rxn08971_c0), EC 1.6.5.3
   NADH + H+ + Menaquinone 8 => NAD + Menaquinol 8  (cytosol)
   Genes: COSY_RS01075

5. cytochrome oxidase bd (menaquinol-8: 2 protons) (rxn10806_c0)
   0.5 O2 [cytosol] + 2 H+ [cytosol] + Menaquinol 8 [cytosol] => H2O [cytosol] + 2 H+ [extracellular space] + Menaquinone 8 [cytosol]
   Genes: COSY_RS00055 or COSY_RS00060

Genes: COSY_RS01075, COSY_RS03200, COSY_RS03250, COSY_RS03245, COSY_RS03240, COSY_RS03255, COSY_RS00055, COSY_RS00060